Reactions with no subsystem in [Clostridium] innocuum (metagenomic species pangenome msp_0103) (part 1 of 3)
Subsystem of Gut microbiome atlas model msp_0103, a genome-scale metabolic model of [Clostridium] innocuum (metagenomic species pangenome msp_0103). It holds 482 reactions.

1. Raffinose:raffinose alpha-D-galactosyltransferase (rxn00031), EC 2.4.1.166
   2 Melitose <-> Sucrose + 1F-alpha-D-Galactosylraffinose  (cytosol)

2. Triphosphate phosphohydrolase (rxn00106), EC 3.6.1.25, 3.6.1.1
   Phosphate + PPi -> H2O + Triphosphate  (cytosol)

3. ATP:polyphosphate phosphotransferase (rxn00104), EC 2.7.4.1
   ADP + H+ + Triphosphate -> ATP + PPi  (cytosol)

4. adenylate kinase (Inorganic triphosphate) (rxn10052), EC 2.7.4.3
   AMP + H+ + Triphosphate <-> ADP + PPi  (cytosol)

5. Adenosine 3',5'-bisphosphate 3'(2')-phosphohydrolase (rxn00137), EC 3.1.3.7
   H2O + Adenosine 3-5-bisphosphate -> Phosphate + AMP + H+  (cytosol)

6. S-Adenosyl-L-homocysteine aminohydrolase (rxn00142), EC 3.5.4.28
   NH3 + S-Inosyl-L-homocysteine -> H2O + S-Adenosyl-homocysteine + H+  (cytosol)

7. S-Adenosyl-L-methionine:uroporphyrin-III C-methyltransferase (rxn02776), EC 2.1.1.107
   2 S-Adenosyl-L-methionine + 2 H+ + Uroporphyrin III <-> 2 S-Adenosyl-homocysteine + Sirohydrochlorin  (cytosol)

8. uroporphyrinogen methyltransferase (rxn09557), EC 2.1.1.107
   2 S-Adenosyl-L-methionine + UroporphyrinogenIII <-> 2 S-Adenosyl-homocysteine + 4 H+ + Sirohydrochlorin  (cytosol)

9. sirohydrochlorin ferrochelatase (rxn12221)
   Fe2+ + Sirohydrochlorin <-> 2 H+ + Siroheme  (cytosol)

10. Biomass_Bacteria
   54.613 H2O + 59.98 ATP + 0.001787 NAD + 4.5e-05 NADH + 0.000335 NADPH + 0.000112 NADP + 0.000168 CoA + 0.01128 NH3 + 0.000223 FAD + 0.000223 Pyridoxal phosphate + 0.000223 S-Adenosyl-L-methionine + 0.000279 Acetyl-CoA + 0.2557 L-Glutamate + 0.000223 Heme + 0.003008 Mn2+ + 0.5953 Glycine + 0.003008 Zn2+ + 0.4991 L-Alanine + 0.2091 GTP + 0.3334 L-Lysine + 0.2342 L-Aspartate + 0.000223 GSH + 0.00376 Sulfate + 0.2874 L-Arginine + 0.1298 CTP + 0.2557 L-Glutamine + 0.2097 L-Serine + 0.000223 TPP + 0.003008 Cu2+ + 0.1493 L-Methionine + 0.1401 UTP + 0.004512 Ca2+ + 0.05523 L-Tryptophan + 0.18 L-Phenylalanine + 0.134 L-Tyrosine + 3.1e-05 Malonyl-CoA + 9.8e-05 Succinyl-CoA + 0.08899 L-Cysteine + 0.000223 Tetrahydrofolate + 0.004512 Cl- + 0.4378 L-Leucine + 0.02481 dATP + 0.03327 Putrescine + 0.0921 L-Histidine + 0.000223 5-10-Methylenetetrahydrofolate + 0.2148 L-Proline + 0.2342 L-Asparagine + 0.003008 Co2+ + 0.4119 L-Valine + 0.2465 L-Threonine + 0.000223 10-Formyltetrahydrofolate + 0.000223 Chorismate + 0.000223 Riboflavin + 0.02561 dGTP + 0.007519 Mg + 0.006744 Spermidine + 0.2823 L-Isoleucine + 0.000223 5-Methyltetrahydrofolate + 0.02561 dCTP + 0.02481 TTP + 0.000223 Siroheme + 5.5e-05 Bactoprenyl diphosphate + 0.006767 Fe2+ + 0.006767 fe3 + 0.001345 two linked disacharide tripeptide murein units (uncrosslinked, middle of chain) + 0.000605 two disacharide linked murein units, tripeptide crosslinked tetrapeptide (A2pm->D-ala) (middle of chain) + 0.005381 two linked disacharide tetrapeptide murein units (uncrosslinked, middle of chain) + 0.005448 two disacharide linked murein units, tetrapeptide corsslinked tetrapeptide (A2pm->D-ala) (middle of chain) + 0.000673 three disacharide linked murein units (tetrapeptide crosslinked tetrapeptide (A2pm->D-ala) & tetrapeptide corsslinked tetrapeptide (A2pm->D-ala)) (middle of chain) -> 59.81 ADP + 58.8062 Phosphate + 0.7498 PPi + 59.81 H+ + Biomass  (cytosol)

11. D-Mannitol-1-phosphate:NAD+ 5-oxidoreductase (rxn00546), EC 1.1.1.17
   NAD + D-mannitol-1-phosphate <-> NADH + H+ + D-fructose-6-phosphate  (cytosol)

12. Pyrophosphate:D-fructose-6-phosphate 1-phosphotransferase (rxn00551), EC 2.7.1.90
   PPi + D-fructose-6-phosphate -> Phosphate + H+ + D-fructose-1,6-bisphosphate  (cytosol)

13. CTP:D-fructose-6-phosphate 1-phosphotransferase (rxn00554), EC 2.7.1.11
   CTP + D-fructose-6-phosphate -> CDP + D-fructose-1,6-bisphosphate  (cytosol)

14. CTP:pyruvate O2-phosphotransferase (rxn00411), EC 2.7.1.40
   Phosphoenolpyruvate + CDP -> Pyruvate + CTP  (cytosol)

15. Cystathionine L-homocysteine-lyase (deaminating) (rxn00950), EC 4.4.1.8
   H2O + Cystathionine <-> NH3 + Pyruvate + Homocysteine  (cytosol)

16. 2-Acetolactate pyruvate-lyase (carboxylating) (rxn02185), EC 2.2.1.6
   TPP + ALCTT <-> Pyruvate + 2-Hydroxyethyl-ThPP  (cytosol)

17. rxn05938, EC 1.2.7.1
   CoA + Pyruvate + Oxidizedferredoxin -> CO2 + Acetyl-CoA + H+ + Reducedferredoxin  (cytosol)

18. Acetyl-CoA:maltose O-acetyltransferase (rxn01133), EC 2.3.1.79
   Acetyl-CoA + Maltose -> CoA + Acetyl-maltose  (cytosol)

19. Acetyl-CoA:kanamycin-B N6'-acetyltransferase (rxn01379), EC 2.3.1.82
   Acetyl-CoA + Bekanamycin -> CoA + H+ + N6'-Acetylkanamycin-B  (cytosol)

20. dTDP-4-acetamido-4,6-dideoxy-D-glucose:2-oxoglutarate (rxn01998), EC 2.6.1.33
   CoA + 2-Oxoglutarate + H+ + dTDP-4-acetamido-4,6-dideoxy-D-glucose <-> Acetyl-CoA + L-Glutamate + dTDP-4-oxo-6-deoxy-D-glucose  (cytosol)

21. Acetyl-CoA:chloramphenicol O3-acetyltransferase (rxn02199), EC 2.3.1.28
   Acetyl-CoA + Chloramphenicol -> CoA + Chloramphenicol 3-acetate  (cytosol)

22. (E)-Glutaconate CoA-transferase (rxn02740), EC 2.8.3.12
   Acetyl-CoA + Glutaconic acid <-> Acetate + Glutaconyl-1-CoA  (cytosol)

23. Acyl-CoA:acetate CoA-transferase (rxn05833), EC 2.8.3.8
   Acetate + Acyl-CoA <-> Acetyl-CoA + Alkanate  (cytosol)

24. KAS8 (rxn05291), EC 2.3.1.41
   14 NADPH + Acetyl-CoA + 20 H+ + 7 Malonyl-CoA -> 6 H2O + 14 NADP + 8 CoA + 7 CO2 + Palmitate  (cytosol)

25. b-ketoacyl synthetase (n-C14:0) (rxn05744), EC 2.3.1.41
   12 NADPH + Acetyl-CoA + 17 H+ + 6 Malonyl-CoA -> 5 H2O + 12 NADP + 7 CoA + 6 CO2 + Myristic acid  (cytosol)

26. Acyl-CoA:beta-D-galactoside 6-acetyltransferase (rxn06190), EC 2.3.1.18
   Acetyl-CoA + beta-D-Galactoside -> CoA + 6-Acetyl-beta-D-galactoside  (cytosol)

27. Acetyl-CoA:2-deoxystreptamine-antibiotic N3'-acetyltransferase (rxn06660), EC 2.3.1.81
   Acetyl-CoA + 2-Deoxystreptamine antibiotic -> CoA + N3'-Acetyl-2-deoxystreptamine antibiotic  (cytosol)

28. Acetyl-CoA:carbon-dioxide ligase (ADP-forming) (rxn06673), EC 6.4.1.2
   Acetyl-CoA + Carboxybiotin-carboxyl-carrier protein -> Malonyl-CoA + Holo-[carboxylase]  (cytosol)

29. KAS1 (rxn05274), EC 2.3.1.41
   10 NADPH + 14 H+ + 5 Malonyl-CoA + Isobutyryl-CoA -> 4 H2O + 10 NADP + 6 CoA + 5 CO2 + fa1  (cytosol)

30. FACOAL140(ISO) (rxn05247), EC 6.2.1.3
   ATP + CoA + H+ + fa1 -> PPi + AMP + fa1coa  (cytosol)

31. G3POA_BS (rxn05269), EC 2.3.1.15
   Glycerol-3-phosphate + 0.1 Palmitoyl-CoA + 0.03 strcoa + 0.03 Myristoyl-CoA + 0.07 fa11coa + 0.17 fa12coa + 0.01 fa1coa + 0.2 fa3coa + 0.34 fa4coa + 0.05 fa6coa <-> CoA + 0.01 1ag3p_BS  (cytosol)

32. glycerol-3-phosphate O-acyltransferase (rxn10410), EC 2.3.1.15
   Glycerol-3-phosphate + 0.1 Palmitoyl-CoA + 0.03 strcoa + 0.03 Myristoyl-CoA + 0.07 Iso-C17:0 CoA + 0.17 Anteiso-C17:0 CoA + 0.01 Iso-C14:0 CoA + 0.2 Iso-C15:0 CoA + 0.34 Anteiso-C15:0 CoA + 0.05 Iso-C16:0 CoA <-> CoA + 0.01 1ag3p_BS  (cytosol)

33. isotetradecanoyl-glycerol-3-phosphate O-acyltransferase (rxn10207), EC 2.3.1.15
   Glycerol-3-phosphate + fa1coa -> CoA + 1-isotetradecanoyl-sn-glycerol 3-phosphate  (cytosol)

34. isotetradecanoyl-1-acylglycerol-3-phosphate O-acyltransferase (rxn10216), EC 2.3.1.51
   fa1coa + 1-isotetradecanoyl-sn-glycerol 3-phosphate -> CoA + 1,2-diisotetradecanoyl-sn-glycerol 3-phosphate  (cytosol)

35. isotetradecanoyl-phosphatidate cytidylyltransferase (rxn10222), EC 2.7.7.41
   CTP + 1,2-diisotetradecanoyl-sn-glycerol 3-phosphate <-> PPi + CDP-1,2-diisotetradecanoylglycerol  (cytosol)

36. isotetradecanoyl-CDPdiacylglycerol:sn-glycerol-3-phosphate 3-phosphatidyltransferase (rxn10261), EC 2.7.8.5
   Glycerol-3-phosphate + CDP-1,2-diisotetradecanoylglycerol -> CMP + Diisotetradecanoylphosphatidylglycerophosphate  (cytosol)

37. fatty-acid--CoA ligase (Iso-C14:0) (rxn10404), EC 6.2.1.3
   ATP + CoA + H+ + fa1 -> PPi + AMP + Iso-C14:0 CoA  (cytosol)

38. KAS11 (rxn05275), EC 2.3.1.41
   12 NADPH + 17 H+ + 6 Malonyl-CoA + Isovaleryl-CoA -> 5 H2O + 12 NADP + 7 CoA + 6 CO2 + fa11  (cytosol)

39. FACOAL170(ISO) (rxn05252), EC 6.2.1.3
   ATP + CoA + H+ + fa11 -> PPi + AMP + fa11coa  (cytosol)

40. isoheptadecanoyl-glycerol-3-phosphate O-acyltransferase (rxn10205), EC 2.3.1.15
   Glycerol-3-phosphate + fa11coa -> CoA + 1-isoheptadecanoyl-sn-glycerol 3-phosphate  (cytosol)

41. isoheptadecanoyl-1-acylglycerol-3-phosphate O-acyltransferase (rxn10214), EC 2.3.1.51
   fa11coa + 1-isoheptadecanoyl-sn-glycerol 3-phosphate -> CoA + 1,2-diisoheptadecanoyl-sn-glycerol 3-phosphate  (cytosol)

42. isoheptadecanoyl-phosphatidate cytidylyltransferase (rxn10220), EC 2.7.7.41
   CTP + 1,2-diisoheptadecanoyl-sn-glycerol 3-phosphate <-> PPi + CDP-1,2-diisoheptadecanoylglycerol  (cytosol)

43. isoheptadecanoyl-CDPdiacylglycerol:sn-glycerol-3-phosphate 3-phosphatidyltransferase (rxn10259), EC 2.7.8.5
   Glycerol-3-phosphate + CDP-1,2-diisoheptadecanoylglycerol -> CMP + Diisoheptadecanoylphosphatidylglycerophosphate  (cytosol)

44. fatty-acid--CoA ligase (Iso-C17:0) (rxn10409), EC 6.2.1.3
   ATP + CoA + H+ + fa11 -> PPi + AMP + Iso-C17:0 CoA  (cytosol)

45. KAS12 (rxn05276), EC 2.3.1.41
   12 NADPH + 17 H+ + 6 Malonyl-CoA + 2-Methylbutyryl-CoA -> 5 H2O + 12 NADP + 7 CoA + 6 CO2 + fa12  (cytosol)

46. FACOAL170(anteiso) (rxn05251), EC 6.2.1.3
   ATP + CoA + H+ + fa12 -> PPi + AMP + fa12coa  (cytosol)

47. anteisoheptadecanoyl-glycerol-3-phosphate O-acyltransferase (rxn10206), EC 2.3.1.15
   Glycerol-3-phosphate + fa12coa -> CoA + 1-anteisoheptadecanoyl-sn-glycerol 3-phosphate  (cytosol)

48. anteisoheptadecanoyl-1-acylglycerol-3-phosphate O-acyltransferase (rxn10215), EC 2.3.1.51
   fa12coa + 1-anteisoheptadecanoyl-sn-glycerol 3-phosphate -> CoA + 1,2-dianteisoheptadecanoyl-sn-glycerol 3-phosphate  (cytosol)

49. anteisoheptadecanoyl-phosphatidate cytidylyltransferase (rxn10221), EC 2.7.7.41
   CTP + 1,2-dianteisoheptadecanoyl-sn-glycerol 3-phosphate <-> PPi + CDP-1,2-dianteisoheptadecanoylglycerol  (cytosol)

50. anteisoheptadecanoyl-CDPdiacylglycerol:sn-glycerol-3-phosphate 3-phosphatidyltransferase (rxn10260), EC 2.7.8.5
   Glycerol-3-phosphate + CDP-1,2-dianteisoheptadecanoylglycerol -> CMP + Dianteisoheptadecanoylphosphatidylglycerophosphate  (cytosol)

51. fatty-acid--CoA ligase (anteiso-C17:0) (rxn10408), EC 6.2.1.3
   ATP + CoA + H+ + fa12 -> PPi + AMP + Anteiso-C17:0 CoA  (cytosol)

52. KAS3 (rxn05278), EC 2.3.1.41
   10 NADPH + 14 H+ + 5 Malonyl-CoA + Isovaleryl-CoA -> 4 H2O + 10 NADP + 6 CoA + 5 CO2 + fa3  (cytosol)

53. FACOAL150(ISO) (rxn05249), EC 6.2.1.3
   ATP + CoA + H+ + fa3 -> PPi + AMP + fa3coa  (cytosol)

54. isopentadecanoyl-glycerol-3-phosphate O-acyltransferase (rxn10208), EC 2.3.1.15
   Glycerol-3-phosphate + fa3coa -> CoA + 1-isopentadecanoyl-sn-glycerol 3-phosphate  (cytosol)

55. isopentadecanoyl-1-acylglycerol-3-phosphate O-acyltransferase (rxn10217), EC 2.3.1.51
   fa3coa + 1-isopentadecanoyl-sn-glycerol 3-phosphate -> CoA + 1,2-diisopentadecanoyl-sn-glycerol 3-phosphate  (cytosol)

56. isopentadecanoyl-phosphatidate cytidylyltransferase (rxn10223), EC 2.7.7.41
   CTP + 1,2-diisopentadecanoyl-sn-glycerol 3-phosphate <-> PPi + CDP-1,2-diisopentadecanoylglycerol  (cytosol)

57. isopentadecanoyl-CDPdiacylglycerol:sn-glycerol-3-phosphate 3-phosphatidyltransferase (rxn10262), EC 2.7.8.5
   Glycerol-3-phosphate + CDP-1,2-diisopentadecanoylglycerol -> CMP + Diisopentadecanoylphosphatidylglycerophosphate  (cytosol)

58. fatty-acid--CoA ligase (Iso-C15:0) (rxn10406), EC 6.2.1.3
   ATP + CoA + H+ + fa3 -> PPi + AMP + Iso-C15:0 CoA  (cytosol)

59. KAS4 (rxn05279), EC 2.3.1.41
   10 NADPH + 14 H+ + 5 Malonyl-CoA + 2-Methylbutyryl-CoA -> 4 H2O + 10 NADP + 6 CoA + 5 CO2 + fa4  (cytosol)

60. FACOAL150(anteiso) (rxn05248), EC 6.2.1.3
   ATP + CoA + H+ + fa4 -> PPi + AMP + fa4coa  (cytosol)

61. anteisopentadecanoyl-glycerol-3-phosphate O-acyltransferase (rxn10209), EC 2.3.1.15
   Glycerol-3-phosphate + fa4coa -> CoA + 1-anteisopentadecanoyl-sn-glycerol 3-phosphate  (cytosol)

62. anteisopentadecanoyl-1-acylglycerol-3-phosphate O-acyltransferase (rxn10218), EC 2.3.1.51
   fa4coa + 1-anteisopentadecanoyl-sn-glycerol 3-phosphate -> CoA + 1,2-dianteisopentadecanoyl-sn-glycerol 3-phosphate  (cytosol)

63. anteisopentadecanoyl-phosphatidate cytidylyltransferase (rxn10224), EC 2.7.7.41
   CTP + 1,2-dianteisopentadecanoyl-sn-glycerol 3-phosphate <-> PPi + CDP-1,2-dianteisopentadecanoylglycerol  (cytosol)

64. anteisopentadecanoyl-CDPdiacylglycerol:sn-glycerol-3-phosphate 3-phosphatidyltransferase (rxn10263), EC 2.7.8.5
   Glycerol-3-phosphate + CDP-1,2-dianteisopentadecanoylglycerol -> CMP + Dianteisopentadecanoylphosphatidylglycerophosphate  (cytosol)

65. fatty-acid--CoA ligase (anteiso-C15:0) (rxn10405), EC 6.2.1.3
   ATP + CoA + H+ + fa4 -> PPi + AMP + Anteiso-C15:0 CoA  (cytosol)

66. KAS6 (rxn05280), EC 2.3.1.41
   12 NADPH + 17 H+ + 6 Malonyl-CoA + Isobutyryl-CoA -> 5 H2O + 12 NADP + 7 CoA + 6 CO2 + fa6  (cytosol)

67. FACOAL160(ISO) (rxn05250), EC 6.2.1.3
   ATP + CoA + H+ + fa6 -> PPi + AMP + fa6coa  (cytosol)

68. isohexadecanoyl-glycerol-3-phosphate O-acyltransferase (rxn10210), EC 2.3.1.15
   Glycerol-3-phosphate + fa6coa -> CoA + 1-isohexadecanoyl-sn-glycerol 3-phosphate  (cytosol)

69. isohexadecanoyl-1-acylglycerol-3-phosphate O-acyltransferase (rxn10219), EC 2.3.1.51
   fa6coa + 1-isohexadecanoyl-sn-glycerol 3-phosphate -> CoA + 1,2-diisohexadecanoyl-sn-glycerol 3-phosphate  (cytosol)

70. isohexadecanoyl-phosphatidate cytidylyltransferase (rxn10225), EC 2.7.7.41
   CTP + 1,2-diisohexadecanoyl-sn-glycerol 3-phosphate <-> PPi + CDP-1,2-diisohexadecanoylglycerol  (cytosol)

71. isohexadecanoyl-CDPdiacylglycerol:sn-glycerol-3-phosphate 3-phosphatidyltransferase (rxn10264), EC 2.7.8.5
   Glycerol-3-phosphate + CDP-1,2-diisohexadecanoylglycerol -> CMP + Diisohexadecanoylphosphatidylglycerophosphate  (cytosol)

72. fatty-acid--CoA ligase (Iso-C16:0) (rxn10407), EC 6.2.1.3
   ATP + CoA + H+ + fa6 -> PPi + AMP + Iso-C16:0 CoA  (cytosol)

73. b-ketoacyl synthetase (Anteiso-C17:1) (rxn10026), EC 2.3.1.41
   11 NADPH + 16 H+ + 6 Malonyl-CoA + 2-Methylbutyryl-CoA <-> 5 H2O + 11 NADP + 7 CoA + 6 CO2 + Fatty acid (Anteiso-C17:1)  (cytosol)

74. fatty-acid--CoA ligase (anteiso-C17:1) (rxn10020), EC 6.2.1.3
   ATP + CoA + Fatty acid (Anteiso-C17:1) -> PPi + AMP + Anteiso-C17:1 CoA  (cytosol)

75. b-ketoacyl synthetase (n-C18:0) (rxn10029), EC 2.3.1.41
   16 NADPH + Acetyl-CoA + 23 H+ + 8 Malonyl-CoA -> 7 H2O + 16 NADP + 9 CoA + 8 CO2 + ocdca  (cytosol)

76. fatty-acid-CoA ligase (octadecanoate transport via vectoral Co-A coupling) (rxn08454), EC 6.2.1.3
   ATP + CoA + H+ + ocdca -> PPi + AMP + strcoa  (cytosol)

77. stearoyl-1-acylglycerol-3-phosphate O-acyltransferase (rxn10213), EC 2.3.1.51
   strcoa + 1-octadecanoyl-sn-glycerol 3-phosphate -> CoA + 1,2-dioctadecanoyl-sn-glycerol 3-phosphate  (cytosol)

78. CDP-diacylglycerol synthetase (n-C18:0) (rxn08311), EC 2.7.7.41
   CTP + 1,2-dioctadecanoyl-sn-glycerol 3-phosphate <-> PPi + CDP-1,2-dioctadecanoylglycerol  (cytosol)

79. Phosphatidylglycerol synthase (n-C18:0) (rxn09113), EC 2.7.8.5
   Glycerol-3-phosphate + CDP-1,2-dioctadecanoylglycerol <-> CMP + Phosphatidylglycerophosphate dioctadecanoyl  (cytosol)

80. b-ketoacyl synthetase (n-C18:1) (rxn10030), EC 2.3.1.41
   15 NADPH + Acetyl-CoA + 22 H+ + 8 Malonyl-CoA -> 7 H2O + 15 NADP + 9 CoA + 8 CO2 + octadecenoate  (cytosol)

81. fatty-acid-CoA ligase (octadecenoate transport via vectoral Co-A coupling) (rxn08455), EC 6.2.1.3
   ATP + CoA + H+ + octadecenoate -> PPi + AMP + Octadecenoyl-CoA  (cytosol)

82. b-ketoacyl synthetase (Iso-C16:1) (rxn10034), EC 2.3.1.41
   11 NADPH + 16 H+ + 6 Malonyl-CoA + Isobutyryl-CoA <-> 5 H2O + 11 NADP + 7 CoA + 6 CO2 + Fatty acid (Iso-C16:1)  (cytosol)

83. fatty-acid--CoA ligase (Iso-C16:1) (rxn10019), EC 6.2.1.3
   ATP + CoA + Fatty acid (Iso-C16:1) -> PPi + AMP + Iso-C16:1 CoA  (cytosol)

84. b-ketoacyl synthetase (n-C16:1) (rxn10036), EC 2.3.1.41
   13 NADPH + Acetyl-CoA + 19 H+ + 7 Malonyl-CoA -> 6 H2O + 13 NADP + 8 CoA + 7 CO2 + hexadecenoate  (cytosol)

85. fatty-acid-CoA ligase (hexadecenoate transport via vectoral Co-A coupling) (rxn08453), EC 6.2.1.3
   ATP + CoA + H+ + hexadecenoate -> PPi + AMP + Hexadecenoyl-CoA  (cytosol)

86. b-ketoacyl synthetase (Iso-C17:1) (rxn10038), EC 2.3.1.41
   11 NADPH + 16 H+ + 6 Malonyl-CoA + Isovaleryl-CoA <-> 5 H2O + 11 NADP + 7 CoA + 6 CO2 + Fatty acid (Iso-C17:1)  (cytosol)

87. fatty-acid--CoA ligase (Iso-C17:1) (rxn10021), EC 6.2.1.3
   ATP + CoA + Fatty acid (Iso-C17:1) -> PPi + AMP + Iso-C17:1 CoA  (cytosol)

88. biotin-carboxyl-carrier-protein:carbon-dioxide ligase (ADP-forming) (rxn06672), EC 6.3.4.14
   ATP + H2CO3 + Holo-[carboxylase] <-> ADP + Phosphate + H+ + Carboxybiotin-carboxyl-carrier protein  (cytosol)

89. Acetyl-CoA:S-substituted L-cysteine N-acetyltransferase (rxn06824), EC 2.3.1.80
   Acetyl-CoA + R-S-Alanine -> CoA + Mercapturonate  (cytosol)

90. D-glucose O-acetyltransferase (rxn08607), EC 2.3.1.79
   Acetyl-CoA + D-Glucose -> CoA + 6-Acetyl-D-glucose  (cytosol)

91. Acetyl-CoA:hexanoate-CoA transferase (rxn08733), EC 2.8.3.8
   Acetyl-CoA + Hexanoate <-> Acetate + Hexanoyl-CoA  (cytosol)

92. Spermidine acetyltransferase (N8) (rxn09265), EC 2.3.1.57
   Acetyl-CoA + Spermidine -> CoA + H+ + N8-Acetylspermidine  (cytosol)

93. Spermidine acetyltransferase (spermine) (rxn09949), EC 2.3.1.57
   2 Acetyl-CoA + Spermine -> 2 CoA + 2 H+ + N1,N12-Diacetylspermine  (cytosol)

94. Enoyl-CoA hydratase/aldolase (rxn12676)
   H2O + 4-Coumaroyl-CoA <-> Acetyl-CoA + p-Hydroxybenzaldehyde  (cytosol)

95. 4-hydroxybenzoyl-CoA formation (rxn13207)
   H2O + NAD + CoA + 4-Coumaroyl-CoA <-> NADH + Acetyl-CoA + H+ + 4-hydroxybenoyl-CoA  (cytosol)

96. acetyl-CoA:phosphinothricin N-acetyltransferase (rxn14279), EC 2.3.1.183
   Acetyl-CoA + Phosphinothricin <-> CoA + N-Acetylphinothricin  (cytosol)

97. 4-hydroxybenzoate formation (rxn13208)
   H2O + 4-hydroxybenoyl-CoA <-> CoA + H+ + 4-Hydroxybenzoate  (cytosol)

98. 4-hydroxy-benzyl-alcohol dehydrogenase (rxn12239)
   NAD + 4-Hydroxy-benzylalcohol <-> NADH + H+ + p-Hydroxybenzaldehyde  (cytosol)

99. 10-Formyltetrahydrofolate:L-glutamate ligase (ADP-forming) (rxn01210), EC 6.3.2.12, 6.3.2.17
   ATP + L-Glutamate + 10-Formyltetrahydrofolate -> ADP + Phosphate + H+ + 10-Formyl-THF-L-glutamate  (cytosol)

100. 10-Formyltetrahydrofolyl L-glutamate:L-glutamate gamma-ligase (rxn06882), EC 6.3.2.17
   ATP + L-Glutamate + 10-Formyl-THF-L-glutamate -> ADP + Phosphate + H+ + 10-Formyl-THF-polyglutamate  (cytosol)

101. Aromatic-amino-acid:2-oxoglutarate aminotransferase (rxn02236), EC 2.6.1.57
   L-Glutamate + Aromatic oxo acid -> 2-Oxoglutarate + 3 H+ + Aromatic amino acid  (cytosol)

102. 4-Hydroxy-L-glutamate:2-oxoglutarate aminotransferase (rxn02339), EC 2.6.1.23, 2.6.1.1
   2-Oxoglutarate + 4-Hydroxy-L-glutamate <-> L-Glutamate + 4-Hydroxy-2-oxoglutarate  (cytosol)

103. (5-Glutamyl)-peptide:amino-acid 5-glutamyltransferase (rxn02792), EC 2.3.2.2
   L-Glutamate + H+ + L-3-Cyanoalanine -> H2O + CO2 + gamma-Glutamyl-3-aminopropiononitrile  (cytosol)

104. L-Glutamate:ferredoxin oxidoreductase (transaminating) (rxn05760), EC 1.4.7.1
   2 L-Glutamate + Oxidizedferredoxin <-> 2-Oxoglutarate + L-Glutamine + 2 H+ + Reducedferredoxin  (cytosol)

105. rxn11732, EC 1.1.1.95
   NADH + 2-Oxoglutarate + H+ -> NAD + 2-Hydroxyglutarate  (cytosol)

106. D-Lysine:2-oxoglutarate aminotransferase (rxn11943), EC 2.6.1.21
   2-Oxoglutarate + D-Lysine <-> L-Glutamate + 2-Oxo-6-aminocaproate  (cytosol)

107. (5-Glutamyl)-peptide:amino-acid 5-glutamyltransferase (rxn06528), EC 2.3.2.2
   H2O + R-S-Glutathione <-> L-Glutamate + R-S-Alanylglycine  (cytosol)

108. Ferredoxin:NADP+ oxidoreductase (rxn05937), EC 1.18.1.2
   NADP + H+ + Reducedferredoxin <-> NADPH + Oxidizedferredoxin  (cytosol)

109. Reduced ferredoxin:H+ oxidoreductase (rxn05759), EC 1.12.7.2
   2 Oxidizedferredoxin + H2 -> 2 H+ + 2 Reducedferredoxin  (cytosol)

110. 2-oxobutanoate:ferredoxin 2-oxidoreductase (CoA-propionylating) (rxn05940), EC 1.2.7.1, 1.2.7.2
   CoA + 2-Oxobutyrate + Oxidizedferredoxin <-> CO2 + H+ + Propionyl-CoA + Reducedferredoxin  (cytosol)

111. Phosphoenolpyruvate:protein-L-histidine N-pros-phosphotransferase (rxn06200), EC 2.7.3.9
   Pyruvate + H+ + Protein N-pros-phosphohistidine -> Phosphoenolpyruvate + Protein histidine  (cytosol)

112. UTP:pyruvate O2-phosphotransferase (rxn00460), EC 2.7.1.40
   UDP + Phosphoenolpyruvate -> Pyruvate + UTP  (cytosol)

113. PDH2 (rxn10951), EC 1.2.7.1
   CoA + Pyruvate + FMN + H+ -> CO2 + Acetyl-CoA + FMNH2  (cytosol)

114. TMDSf (rxn11007), EC 2.1.1.45
   5-10-Methylenetetrahydrofolate + dUMP + FMNH2 <-> FMN + Tetrahydrofolate + dTMP  (cytosol)

115. 5,6,7,8-Tetrahydrofolate:NAD+ oxidoreductase (rxn00685), EC 1.5.1.3
   NAD + Tetrahydrofolate -> NADH + 3 H+ + Folate  (cytosol)

116. 5,6,7,8-Tetrahydrofolate:NADP+ oxidoreductase (rxn00687), EC 1.5.1.3
   NADP + Tetrahydrofolate -> NADPH + 3 H+ + Folate  (cytosol)

117. 4-oxalcitromalate aldolase (rxn12707), EC 4.1.3.17
   4-oxalcitromalate <-> Pyruvate + Oxaloacetate  (cytosol)

118. Hypothetical enzyme (rxn13147)
   H2O + Pyruvate + Glyceraldehyde3-phosphate -> Phosphate + CO2 + 1-Deoxy-D-xylulose  (cytosol)

119. thiazole synthesis from xylulose (rxn10816)
   L-Tyrosine + L-Cysteine + 1-Deoxy-D-xylulose -> H2O + CO2 + NH3 + Pyruvate + 2 H+ + 4-Methyl-5--2-hydroxyethyl-thiazole + 4-Hydroxy-benzylalcohol  (cytosol)

120. rxn90004, EC 2.7.1.40
   Pyruvate + dCTP <-> Phosphoenolpyruvate + dCDP  (cytosol)

121. ITP:pyruvate O2-phosphotransferase (rxn00517), EC 2.7.1.40
   Phosphoenolpyruvate + IDP -> Pyruvate + ITP  (cytosol)

122. rxn90005, EC 2.7.1.40
   Pyruvate + TTP <-> Phosphoenolpyruvate + dTDP  (cytosol)

123. ITP:D-fructose-6-phosphate 1-phosphotransferase (rxn00557), EC 2.7.1.11
   ITP + D-fructose-6-phosphate -> IDP + D-fructose-1,6-bisphosphate  (cytosol)

124. adentylate kinase (ITP) (rxn08067), EC 2.7.4.3
   AMP + ITP <-> ADP + IDP  (cytosol)

125. ITP:Sedoheptulose 7-phosphate 1-phosphotransferase (rxn01348), EC 2.7.1.11
   ITP + Sedoheptulose7-phosphate -> IDP + Sedoheptulose 1,7-bisphosphate  (cytosol)

126. L-aspartate:NAD+ oxidoreductase (deaminating) (rxn04952), EC 1.4.1.21
   NADH + NH3 + Oxaloacetate + H+ -> H2O + NAD + L-Aspartate  (cytosol)

127. L-aspartate:NADP+ oxidoreductase (deaminating) (rxn04953), EC 1.4.1.21
   NADPH + NH3 + Oxaloacetate + H+ -> H2O + NADP + L-Aspartate  (cytosol)

128. UTP:D-fructose-6-phosphate 1-phosphotransferase (rxn00556), EC 2.7.1.11
   UTP + D-fructose-6-phosphate -> UDP + D-fructose-1,6-bisphosphate  (cytosol)

129. UTP:Sedoheptulose 7-phosphate 1-phosphotransferase (rxn01347), EC 2.7.1.11
   UTP + Sedoheptulose7-phosphate -> UDP + Sedoheptulose 1,7-bisphosphate  (cytosol)

130. UDP-N-acetylglucosamine diphosphorylase (rxn09486), EC 2.7.7.23
   UTP + N-Acetyl-D-glucosamine1-phosphate <-> PPi + UDP-N-acetyl-D-galactosamine  (cytosol)

131. (S)-2-Aceto-2-hydroxybutanoate pyruvate-lyase (carboxylating) (rxn03194), EC 2.2.1.6
   2-Oxobutyrate + 2-Hydroxyethyl-ThPP -> TPP + 2-Aceto-2-hydroxybutanoate  (cytosol)

132. D-xylulose-5-phosphate:thiamin diphosphate (rxn04676), EC 2.2.1.1, 2.2.1.3
   TPP + D-Xylulose5-phosphate <-> Glyceraldehyde3-phosphate + 2-(1,2-Dihydroxyethyl)-TPP  (cytosol)

133. D-Sedoheptulose-7-phosphate:thiamin diphosphate (rxn04678), EC 2.2.1.1
   TPP + Sedoheptulose7-phosphate <-> ribose-5-phosphate + 2-(1,2-Dihydroxyethyl)-TPP  (cytosol)

134. CTP:Sedoheptulose 7-phosphate 1-phosphotransferase (rxn01346), EC 2.7.1.11
   CTP + Sedoheptulose7-phosphate -> CDP + Sedoheptulose 1,7-bisphosphate  (cytosol)

135. CDP-diacylglycerol synthetase (n-C12:0) (rxn08306), EC 2.7.7.41
   CTP + 1,2-didodecanoyl-sn-glycerol 3-phosphate <-> PPi + CDP-1,2-didodecanoylglycerol  (cytosol)

136. Phosphatidylglycerol synthase (n-C12:0) (rxn09108), EC 2.7.8.5
   Glycerol-3-phosphate + CDP-1,2-didodecanoylglycerol <-> CMP + Phosphatidylglycerophosphate didodecanoyl  (cytosol)

137. CDP-diacylglycerol synthetase (n-C14:0) (rxn08307), EC 2.7.7.41
   CTP + 1,2-ditetradecanoyl-sn-glycerol 3-phosphate <-> PPi + CDP-1,2-ditetradecanoylglycerol  (cytosol)

138. Phosphatidylglycerol synthase (n-C14:0) (rxn09109), EC 2.7.8.5
   Glycerol-3-phosphate + CDP-1,2-ditetradecanoylglycerol <-> CMP + Phosphatidylglycerophosphate ditetradecanoyl  (cytosol)

139. CDP-diacylglycerol synthetase (n-C14:1) (rxn08308), EC 2.7.7.41
   CTP + 1,2-ditetradec-7-enoyl-sn-glycerol 3-phosphate <-> PPi + CDP-1,2-ditetradec-7-enoylglycerol  (cytosol)

140. Phosphatidylglycerol synthase (n-C14:1) (rxn09110), EC 2.7.8.5
   Glycerol-3-phosphate + CDP-1,2-ditetradec-7-enoylglycerol <-> CMP + Phosphatidylglycerophosphate ditetradec-7-enoyl  (cytosol)

141. CDP-diacylglycerol synthetase (n-C16:0) (rxn08309), EC 2.7.7.41
   CTP + 1,2-dihexadecanoyl-sn-glycerol 3-phosphate <-> PPi + CDP-1,2-dihexadecanoylglycerol  (cytosol)

142. Phosphatidylglycerol synthase (n-C16:0) (rxn09111), EC 2.7.8.5
   Glycerol-3-phosphate + CDP-1,2-dihexadecanoylglycerol -> CMP + Phosphatidylglycerophosphate dihexadecanoyl  (cytosol)

143. CDP-diacylglycerol synthetase (n-C16:1) (rxn08310), EC 2.7.7.41
   CTP + 1,2-dihexadec-9-enoyl-sn-glycerol 3-phosphate <-> PPi + CDP-1,2-dihexadec-9-enoylglycerol  (cytosol)

144. Phosphatidylglycerol synthase (n-C16:1) (rxn09112), EC 2.7.8.5
   Glycerol-3-phosphate + CDP-1,2-dihexadec-9-enoylglycerol <-> CMP + Phosphatidylglycerophosphate dihexadec-9-enoyl  (cytosol)

145. CDP-diacylglycerol synthetase (n-C18:1) (rxn08312), EC 2.7.7.41
   CTP + 1,2-dioctadec-11-enoyl-sn-glycerol 3-phosphate <-> PPi + CDP-1,2-dioctadec-11-enoylglycerol  (cytosol)

146. Phosphatidylglycerol synthase (n-C18:1) (rxn09114), EC 2.7.8.5
   Glycerol-3-phosphate + CDP-1,2-dioctadec-11-enoylglycerol <-> CMP + Phosphatidylglycerophosphate dioctadec-11-enoyl  (cytosol)

147. ribonucleoside-triphosphate reductase (CTP) (flavodoxin) (rxn09237)
   CTP + flavodoxin (reduced) <-> H2O + dCTP + flavodoxin (oxidized)  (cytosol)

148. flavodoxin reductase (NADPH) (rxn08519), EC 1.18.1.2
   NADPH + H+ + flavodoxin (oxidized) <-> NADP + flavodoxin (reduced)  (cytosol)

149. ribonucleoside-triphosphate reductase (ATP) (flavodoxin) (rxn09235)
   ATP + flavodoxin (reduced) <-> H2O + dATP + flavodoxin (oxidized)  (cytosol)

150. rxn90003, EC 2.7.2.3
   H+ + dATP + 3-Phosphoglycerate <-> dADP + 1,3-Bisphospho-D-glycerate  (cytosol)

151. rxn90002, EC 2.7.2.3
   H+ + 3-Phosphoglycerate + dGTP <-> 1,3-Bisphospho-D-glycerate + dGDP  (cytosol)

152. mevalonate kinase (ctp) (rxn09616), EC 2.7.1.36
   CTP + Mevalonic acid -> CDP + 5-phosphomevalonate  (cytosol)

153. phosphopantothenate-cysteine ligase (rxn10003), EC 6.3.2.5
   CTP + L-Cysteine + 4-phosphopantothenate -> Phosphate + H+ + CDP + (R)-4'-Phosphopantothenoyl-L-cysteine  (cytosol)

154. D-Glucose-6-phosphate ketol-isomerase (rxn00558), EC 5.3.1.9
   D-glucose-6-phosphate <-> D-fructose-6-phosphate  (cytosol)

155. D-Mannose-6-phosphate ketol-isomerase (rxn00559), EC 5.3.1.8
   D-mannose-6-phosphate <-> D-fructose-6-phosphate  (cytosol)

156. ATP:D-fructose 6-phosphotransferase (rxn00547), EC 2.7.1.1, 2.7.1.4
   ATP + D-Fructose -> ADP + D-fructose-6-phosphate  (cytosol)

157. trans-1,2-dihydrobenzene-1,2-diol:NADP+ oxidoreductase (rxn00585), EC 1.3.1.20
   NADP + trans-1,2-Dihydrobenzene-1,2-diol -> NADPH + H+ + Catechol  (cytosol)

158. Dethiobiotin:sulfur sulfurtransferase (rxn00796), EC 2.8.1.6
   2 S + Dethiobiotin -> BIOT + H2S  (cytosol)

159. Biotin:apo-[acetyl-CoA:carbondioxide ligase (ADP-forming)] ligase (rxn06726), EC 6.3.4.15
   ATP + H+ + BIOT + Apo-[acetyl-CoA carboxylase] -> PPi + AMP + Holo-[acetyl-CoA carboxylase]  (cytosol)

160. D-Galactose:NAD+ 1-oxidoreductase (rxn00809), EC 1.1.1.21
   NADH + Dulcose -> NAD + 3 H+ + Galactose  (cytosol)

161. D-Galactose:oxygen 6-oxidoreductase (rxn00815), EC 1.1.3.9
   O2 + Galactose -> H2O2 + D-galacto-Hexodialdose  (cytosol)

162. aldose-1-epimerase (rxn08582), EC 5.1.3.3
   beta D-Galactose <-> Galactose  (cytosol)

163. D-Galactose:NADP+ 1-oxidoreductase (rxn00811), EC 1.1.1.21
   NADPH + Dulcose -> NADP + 3 H+ + Galactose  (cytosol)

164. 2-Methylpropanoyl-CoA CoA-carbonylmutase (rxn00877), EC 5.4.99.13
   Isobutyryl-CoA <-> Butyryl-CoA  (cytosol)

165. 5-Methyltetrahyfrofolate:(acceptor) oxidoreductase (rxn00909), EC 1.5.1.20, 1.7.99.5
   5-10-Methylenetetrahydrofolate + FADH2 <-> FAD + 5-Methyltetrahydrofolate  (cytosol)

166. Phenol sulfate sulfohydrolase (rxn00925), EC 3.1.6.1
   H2O + Arylsulfate -> Sulfate + H+ + Phenol  (cytosol)